One subsystem of MD2 (SystemsBioinformatics/pub-data), a genome-scale metabolic model of an organism or community that the file does not name: 5 reactions and 4 genes.

1. Methylenetetrahydrofolate dehydrogenase (NADP), EC 1.5.1.5
   5,10-Methylenetetrahydrofolate + NADP+ <-> 5,10-Methenyltetrahydrofolate + NADPH  (cytosol)
   Genes: BP0990
   KEGG R01220; MetaNetX MNXR101749

2. Methenyltetrahydrofolate cyclohydrolase, EC 3.5.4.9
   H2O + 5,10-Methenyltetrahydrofolate <-> 10-Formyltetrahydrofolate + H+  (cytosol)
   Genes: BP0990
   KEGG R01655; MetaNetX MNXR101748

3. Formyltetrahydrofolate deformylase, EC 3.5.1.10
   10-Formyltetrahydrofolate + H2O -> Formate + H+ + 5,6,7,8-Tetrahydrofolate  (cytosol)
   Genes: BP3254
   KEGG R00944; MetaNetX MNXR99669

4. Tetrahydrofolate aminomethyltransferase, EC 2.1.2.10
   H2O + 5,10-Methenyltetrahydrofolate -> 5-Formyltetrahydrofolate + H+  (cytosol)
   Genes: BP2952
   KEGG R02300; MetaNetX MNXR99614

5. Aminomethyltransferase, EC 2.1.2.10
   5-Formyltetrahydrofolate + H+ -> H2O + 5,10-Methenyltetrahydrofolate  (cytosol)
   Genes: BP3061
   KEGG R02300; MetaNetX MNXR99614

Genes: BP3061, BP3254, BP0990, BP2952

Subsystem: Folate Metabolism